Model Exported from COBRA Toolbox (emilpaulitz/PCM): genome-scale metabolic model of an organism or community that the file does not name
File ath.Tsu_0.ecModel.yml in the GitHub repository emilpaulitz/PCM.

The model has 2808 reactions, 1495 metabolites and 528 genes. Metabolites by compartment: chloroplast 1180, cytosol 105, chloroplastMembrane 101, plastoglobuli 96, outerChloroplastEnvelopeMembrane 12, thylakoidLumen 1.

Subsystems (reactions, genes):
- Reactions with no subsystem: 679, 528
- lipid remodeling, cold stress: 307, 2
- SLIME pseudo reaction: 210, 0
- transport: 151, 9
- export: 80, 0
- Nucleotide metabolism: 75, 13
- 2-Oxocarboxylic acid metabolism: 75, 27
- Carotenoid metabolism: 73, 13
- fatty acid synthesis: 67, 23
- porphyrin and chlorophyll metabolism: 61, 28
- Purine metabolism: 56, 25
- Pyrimidine metabolism: 56, 9
- Calvin-Benson cycle: 55, 25
- terpenoid backbone biosynthesis: 52, 19
- Starch and sucrose metabolism: 51, 24
- Phenylalanine, tyrosine and tryptophan biosynthesis: 46, 21
- Arginine and proline metabolism: 44, 23
- Glycine, serine and threonine metabolism: 44, 21
- Cysteine and methionine metabolism: 43, 15
- Alanine, aspartate and glutamate metabolism: 39, 17
- import: 38, 0
- Valine, leucine and isoleucine biosynthesis: 37, 15
- galactolipid synthesis, prokaryotic pathway: 36, 4
- MetaCyc:Calvin-Benson-Bassham cycle: 34, 19
- Lightreactions: 31, 60
- Water-water cycle: 31, 48
- Aminoacyl-tRNA biosynthesis: 31, 15
- MetaCyc:glycolysis I (from glucose 6-phosphate): 30, 18
- MetaCyc:gluconeogenesis I: 30, 15
- MetaCyc:phytyl diphosphate biosynthesis: 30, 10
- MetaCyc:glycolysis II (from fructose 6-phosphate): 28, 17
- MetaCyc:glycolysis IV: 27, 16
- Ubiquinone and other terpenoid-quinone biosynthesis: 27, 11
- exchange: 26, 0
- Pyruvate metabolism: 24, 9
- Selenocompound metabolism: 23, 10
- MetaCyc:geranylgeranyl diphosphate biosynthesis: 22, 10
- MetaCyc:plaunotol biosynthesis: 22, 10
- Glycolysis / Gluconeogenesis: 22, 12
- Oxidative phosphate pentose cycle: 22, 10
- Thiamine metabolism: 21, 5
- Lysine biosynthesis: 21, 7
- pseudo reaction: 20, 0
- MetaCyc:L-arginine biosynthesis II (acetyl cycle): 20, 13
- MetaCyc:Rubisco shunt: 20, 15
- MetaCyc:pyrimidine deoxyribonucleotides de novo biosynthesis I: 20, 3
- MetaCyc:sucrose biosynthesis I (from photosynthesis): 19, 9
- starch synthesis: 17, 9
- starch degradation: 16, 9
- Nitrogen metabolism: 16, 8
- Riboflavin metabolism: 16, 5
- MetaCyc:L-tryptophan biosynthesis: 16, 12
- Plastoquinone biosynthesis: 16, 10
- Shikimate Pathway: 16, 8
- galactolipid synthesis, eukaryotic pathway: 15, 3
- MetaCyc:methylerythritol phosphate pathway II: 14, 8
- Strigol biosynthesis: 14, 4
- MetaCyc:L-lysine biosynthesis VI: 13, 8
- photorespiration: 13, 8
- Nicotinate and nicotinamide metabolism: 13, 2
- MetaCyc:L-ornithine biosynthesis I: 13, 6
- Fructose and mannose metabolism: 13, 5
- Pantothenate and CoA biosynthesis: 13, 6
- Histidine metabolism: 13, 7
- MetaCyc:L-histidine biosynthesis: 13, 7
- MetaCyc:pyrimidine deoxyribonucleotide phosphorylation: 13, 3
- Phylloquinone biosynthesis: 13, 2
- MetaCyc:starch biosynthesis: 12, 7
- Glyoxylate and dicarboxylate metabolism: 12, 5
- Vitamin B6 metabolism: 12, 3
- MetaCyc:L-citrulline biosynthesis: 12, 6
- Galactose metabolism: 12, 1
- THF biosynthesis: 12, 6
- MetaCyc:L-leucine biosynthesis: 12, 8
- MetaCyc:vitamin E biosynthesis (tocopherols): 12, 5
- MetaCyc:methylerythritol phosphate pathway I: 11, 7
- MetaCyc:L-serine biosynthesis I: 11, 6
- MetaCyc:L-tyrosine degradation I: 11, 6
- MetaCyc:2-carboxy-1,4-naphthoquinol biosynthesis: 11, 4
- MetaCyc:vitamin E biosynthesis (tocotrienols): 11, 3
- Pentose phosphate pathway: 10, 4
- MetaCyc:L-phenylalanine biosynthesis II: 10, 7
- MetaCyc:D-galactose degradation I (Leloir pathway): 10, 1
- MetaCyc:sucrose biosynthesis II: 10, 3
- Glutathione metabolism: 10, 7
- MetaCyc:stachyose degradation: 10, 1
- Sulfur metabolism: 10, 5
- MetaCyc:3-(4-hydroxyphenyl)pyruvate biosynthesis: 10, 5
- MetaCyc:1,4-dihydroxy-2-naphthoate biosynthesis II (plants): 10, 3
- MetaCyc:pyrimidine deoxyribonucleotides de novo biosynthesis II: 10, 3
- ABA precursors: 10, 3
- MetaCyc:heme b biosynthesis I (aerobic): 9, 7
- MetaCyc:5-aminoimidazole ribonucleotide biosynthesis I: 9, 6
- MetaCyc:L-valine biosynthesis: 9, 4
- MetaCyc:TCA cycle variation V (plant): 9, 2
- MetaCyc:urea cycle: 9, 6
- C5-Branched dibasic acid metabolism: 9, 3
- MetaCyc:chorismate biosynthesis from 3-dehydroquinate: 9, 4
- cytokinin biosynthesis: 9, 1
- terpenoid backbone biosynthesis, MEP/DOXP pathway: 8, 4
- MetaCyc:trans, trans-farnesyl diphosphate biosynthesis: 8, 8
- MetaCyc:sucrose degradation II (sucrose synthase): 8, 3
- MetaCyc:inosine-5'-phosphate biosynthesis II: 8, 5
- MetaCyc:pyridoxal 5'-phosphate salvage II (plants): 8, 2
- MetaCyc:TCA cycle II (plants and fungi): 8, 2
- MetaCyc:pentose phosphate pathway (non-oxidative branch) I: 8, 4
- MetaCyc:L-phenylalanine biosynthesis III (cytosolic, plants): 8, 4
- MetaCyc:serotonin and melatonin biosynthesis II: 8, 2
- chlorophyll degradation: 8, 3
- IMP synthesis: 7, 7
- MetaCyc:jasmonic acid biosynthesis: 7, 7
- oxylipin metabolism: 7, 7
- MetaCyc:assimilatory sulfate reduction II: 7, 7
- sulfur assimilation: 7, 7
- MetaCyc:assimilatory sulfate reduction IV: 7, 7
- pyruvate decarboxylation: 7, 5
- phosphatidylglycerol synthesis, chloroplast: 7, 7
- MetaCyc:polyisoprenoid biosynthesis: 7, 8
- MetaCyc:flavin biosynthesis I (bacteria and plants): 7, 4
- MetaCyc:pyridoxal 5'-phosphate salvage I: 7, 2
- Porphyrin metabolism: 7, 5
- MetaCyc:L-tyrosine biosynthesis II: 7, 4
- MetaCyc:GDP-mannose biosynthesis: 7, 1
- MetaCyc:3-dehydroquinate biosynthesis I: 7, 4
- MetaCyc:sulfate activation for sulfonation: 6, 6
- MetaCyc:L-arginine biosynthesis I (via L-ornithine): 6, 5
- MetaCyc:3,8-divinyl-chlorophyllide a biosynthesis I (aerobic, light-dependent): 6, 6
- MetaCyc:photorespiration I: 6, 6
- MetaCyc:photorespiration III: 6, 6
- MetaCyc:UDP-alpha-D-glucose biosynthesis: 6, 2
- MetaCyc:tetrapyrrole biosynthesis I (from glutamate): 6, 5
- MetaCyc:NAD de novo biosynthesis I: 6, 2
- MetaCyc:nitrogen remobilization from senescing leaves: 6, 4
- MetaCyc:pyrimidine ribonucleotides interconversion: 6, 2
- MetaCyc:guanosine ribonucleotides de novo biosynthesis: 6, 2
- MetaCyc:D-galactose detoxification: 6, 0
- MetaCyc:L-Ndelta-acetylornithine biosynthesis: 6, 1
- MetaCyc:L-arginine degradation VI (arginase 2 pathway): 6, 1
- glycerolipid metabolism: 6, 2
- Inositol phosphate metabolism: 6, 3
- Glucosinolate biosynthesis: 6, 1
- Valine, leucine and isoleucine degradation: 6, 1
- MetaCyc:L-citrulline degradation: 6, 3
- Diterpenoid biosynthesis: 6, 2
- MetaCyc:neoxanthin biosynthesis: 6, 2
- MetaCyc:5-deoxystrigol biosynthesis: 6, 3
- MetaCyc:pentose phosphate pathway (oxidative branch) I: 5, 5
- MetaCyc:Inorganic Nitrogen Assimilation: 5, 4
- MetaCyc:adenosine ribonucleotides de novo biosynthesis: 5, 4
- MetaCyc:NAD(P)/NADPH interconversion: 5, 1
- diacylglycerol synthesis, chloroplast: 5, 1
- MetaCyc:glucose and glucose-1-phosphate degradation: 5, 1
- MetaCyc:NAD salvage (plants): 5, 1
- Butanoate metabolism: 5, 0
- MetaCyc:glyoxylate cycle: 5, 2
- MetaCyc:L-homoserine biosynthesis: 5, 3
- MetaCyc:pyrimidine ribonucleosides salvage I: 5, 2
- MetaCyc:thiamine diphosphate biosynthesis IV (eukaryotes): 5, 1
- MetaCyc:uracil degradation I (reductive): 5, 1
- MetaCyc:4-aminobenzoate biosynthesis I: 5, 6
- MetaCyc:tetrahydrofolate biosynthesis II: 5, 6
- Salicylic acid biosynthesis: 5, 2
- MetaCyc:phylloquinol biosynthesis: 5, 3
- MetaCyc:ornithine-citrulline shuttle: 4, 4
- lysine synthesis: 4, 4
- HCN detoxification: 4, 0
- sulfolipid synthesis, prokaryotic pathway: 4, 4
- MetaCyc:ammonia assimilation cycle II: 4, 4
- MetaCyc:glutamate-glutamine shuttle: 4, 4
- MetaCyc:L-methionine biosynthesis II: 4, 2
- MetaCyc:GDP-alpha-D-glucose biosynthesis: 4, 1
- MetaCyc:dTDP-beta-L-rhamnose biosynthesis: 4, 1
- glycerophospholipid metabolism: 4, 0
- MetaCyc:reactive oxygen species degradation: 4, 2
- MetaCyc:L-glutamine degradation I: 4, 4
- MetaCyc:NAD salvage pathway V (PNC V cycle): 4, 0
- MetaCyc:L-glutamate degradation IV: 4, 0
- MetaCyc:malate-oxaloacetate shuttle II: 4, 2
- MetaCyc:L-aspartate biosynthesis: 4, 2
- MetaCyc:L-aspartate degradation I: 4, 2
- Cyanoamino acid metabolism: 4, 0
- MetaCyc:gamma-glutamyl cycle (plant pathway): 4, 4
- MetaCyc:L-arginine degradation I (arginase pathway): 4, 1
- MetaCyc:L-proline biosynthesis III (from L-ornithine): 4, 0
- MetaCyc:L-phenylalanine degradation III: 4, 2
- MetaCyc:pyrimidine salvage pathway: 4, 3
- MetaCyc:mevalonate pathway I (eukaryotes and bacteria): 4, 2
- MetaCyc:purine deoxyribonucleosides salvage: 4, 4
- MetaCyc:homocysteine and cysteine interconversion: 4, 0
- MetaCyc:salicylate biosynthesis I: 4, 2
- MetaCyc:salicylate biosynthesis II: 4, 2
- MetaCyc:L-isoleucine biosynthesis I (from threonine): 4, 3
- MetaCyc:selenate reduction: 4, 4
- MetaCyc:zeaxanthin biosynthesis: 4, 2
- MetaCyc:trans-zeatin biosynthesis: 4, 1
- MetaCyc:thiazole component of thiamine diphosphate biosynthesis III: 4, 1
- 5'-Deoxyadenosine salvage: 4, 1
- PRPP synthesis: 4, 4
- Redox cofactors: 3, 2
- sulfolipid synthesis, eukaryotic pathway: 3, 3
- MetaCyc:L-threonine biosynthesis: 3, 3
- pyrophosphate recycling: 3, 2
- MetaCyc:superoxide radicals degradation: 3, 1
- MetaCyc:L-glutamate biosynthesis V: 3, 3
- MetaCyc:UTP and CTP de novo biosynthesis: 3, 2
- MetaCyc:S-adenosyl-L-methionine salvage II: 3, 1
- MetaCyc:adenosine nucleotides degradation I: 3, 0
- MetaCyc:CMP phosphorylation: 3, 1
- MetaCyc:putrescine biosynthesis I: 3, 3
- MetaCyc:4-aminobutanoate degradation I: 3, 0
- Biosynthesis of various nucleotide sugars: 3, 1
- MetaCyc:pseudouridine degradation: 3, 0
- MetaCyc:myo-inositol biosynthesis: 3, 2
- MetaCyc:cyanide detoxification I: 3, 0
- MetaCyc:guanosine deoxyribonucleotides de novo biosynthesis I: 3, 3
- MetaCyc:4-amino-2-methyl-5-diphosphomethylpyrimidine biosynthesis I: 3, 1
- MetaCyc:trans-lycopene biosynthesis II (oxygenic phototrophs and green sulfur bacteria): 3, 2
- CDP-diacylglycerol synthesis, chloroplast: 2, 2
- lysophosphatidic acid synthesis, chloroplast: 2, 1
- MetaCyc:ammonia assimilation cycle I: 2, 2
- MetaCyc:alpha-linolenate metabolites biosynthesis: 2, 2
- MetaCyc:traumatin and (Z)-3-hexen-1-yl acetate biosynthesis: 2, 2
- phosphatidic acid synthesis, chloroplast: 2, 1
- NAD synthesis: 2, 1
- Ascorbate and aldarate metabolism: 2, 1
- MetaCyc:glutathione-peroxide redox reactions: 2, 2
- MetaCyc:L-methionine degradation I (to L-homocysteine): 2, 0
- MetaCyc:adenine and adenosine salvage II: 2, 1
- Benzoate degradation: 2, 0
- Degradation of aromatic compounds: 2, 0
- Dioxin degradation: 2, 0
- Xylene degradation: 2, 0
- MetaCyc:L-alanine degradation II (to D-lactate): 2, 1
- MetaCyc:L-glutamate degradation I: 2, 1
- MetaCyc:malate-oxaloacetate shuttle I: 2, 1
- MetaCyc:glutathione biosynthesis: 2, 2
- MetaCyc:UTP and CTP dephosphorylation I: 2, 0
- MetaCyc:putrescine biosynthesis III: 2, 1
- MetaCyc:putrescine biosynthesis II: 2, 2
- MetaCyc:L-serine biosynthesis II: 2, 0
- MetaCyc:L-ornithine biosynthesis II: 2, 0
- MetaCyc:glycine biosynthesis: 2, 0
- MetaCyc:D-mannose degradation I: 2, 0
- MetaCyc:mannitol biosynthesis: 2, 0
- MetaCyc:mannitol degradation II: 2, 0
- MetaCyc:trehalose biosynthesis I: 2, 0
- MetaCyc:glycerol degradation I: 2, 0
- MetaCyc:gamma-glutamyl cycle: 2, 2
- MetaCyc:glutathione degradation: 2, 2
- MetaCyc:pyrimidine nucleobases salvage I: 2, 1
- MetaCyc:L-leucine degradation I: 2, 1
- MetaCyc:photosynthesis light reactions I (plastocyanin): 2, 2
- MetaCyc:L-valine degradation I: 2, 1
- Fatty acid metabolism: 2, 1
- Monoterpenoid biosynthesis: 2, 1
- MetaCyc:ent-kaurene biosynthesis I: 2, 2
- MetaCyc:pyrimidine deoxyribonucleosides salvage: 2, 0
- MetaCyc:L-isoleucine degradation I: 2, 1
- MetaCyc:methylglyoxal degradation I: 2, 1
- MetaCyc:methylglyoxal degradation VIII: 2, 1
- MetaCyc:glycine betaine biosynthesis III (plants): 2, 1
- MetaCyc:UDP-N-acetyl-D-glucosamine biosynthesis II: 2, 1
- MetaCyc:sucrose degradation III (sucrose invertase): 2, 1
- Tryptophan metabolism: 2, 2
- MetaCyc:gallate biosynthesis: 2, 1
- MetaCyc:L-proline biosynthesis I (from L-glutamate): 2, 0
- MetaCyc:L-proline degradation I: 2, 0
- MetaCyc:hydroxymethylpyrimidine salvage: 2, 1
- MetaCyc:cyanide degradation: 2, 0
- MetaCyc:seleno-amino acid biosynthesis (plants): 2, 2
- MetaCyc:phytochromobilin biosynthesis: 2, 1
- MetaCyc:beta-carotene biosynthesis: 2, 0
- MetaCyc:violaxanthin, antheraxanthin and zeaxanthin interconversion: 2, 1
- MetaCyc:abscisic acid biosynthesis: 2, 1
- MetaCyc:alpha-carotene biosynthesis: 2, 1
- MetaCyc:1D-myo-inositol hexakisphosphate biosynthesis III (Spirodela polyrrhiza): 2, 0
- MetaCyc:nonaprenyl diphosphate biosynthesis II: 2, 2
- MetaCyc:ascorbate glutathione cycle: 2, 2
- MetaCyc:CO2 fixation into oxaloacetate (anaplerotic): 2, 1
- MetaCyc:cyanate degradation: 2, 1
- MetaCyc:D-serine degradation: 2, 0
- MetaCyc:UDP-alpha-D-galactose biosynthesis: 2, 0
- UDP-galactose synthesis: 2, 0
- MetaCyc:UMP biosynthesis I: 1, 2
- UMP synthesis: 1, 2
- MetaCyc:geranyl diphosphate biosynthesis: 1, 0
- THF recycling: 1, 0
- MetaCyc:L-glutamine biosynthesis I: 1, 1
- glutamine synthesis: 1, 1
- lipid remodeling, heat shock stress: 1, 0
- MetaCyc:NADP biosynthesis: 1, 1
- NADP synthesis: 1, 1
- MetaCyc:nitrate reduction II (assimilatory): 1, 1
- nitrate assimilation: 1, 1
- phosphatidylglycerophosphate synthesis, chloroplast: 1, 1
- MetaCyc:L-glutamate biosynthesis IV: 1, 1
- MetaCyc:NADH repair (eukaryotes): 1, 1
- MetaCyc:urea degradation II: 1, 0
- MetaCyc:S-adenosyl-L-methionine biosynthesis: 1, 0
- MetaCyc:ethene biosynthesis I (plants): 1, 0
- MetaCyc:adenine and adenosine salvage VI: 1, 0
- MetaCyc:glycine degradation: 1, 1
- Propanoate metabolism: 1, 0
- MetaCyc:S-methyl-5-thio-alpha-D-ribose 1-phosphate degradation I: 1, 1
- MetaCyc:acetyl-CoA biosynthesis from citrate: 1, 0
- MetaCyc:L-asparagine degradation I: 1, 0
- MetaCyc:sulfite oxidation IV (sulfite oxidase): 1, 0
- MetaCyc:L-asparagine biosynthesis I: 1, 0
- MetaCyc:ethanol degradation II: 1, 1
- MetaCyc:4-aminobutanoate degradation IV: 1, 0
- Tyrosine metabolism: 1, 0
- MetaCyc:glycerol-3-phosphate shuttle: 1, 0
- MetaCyc:GDP-L-fucose biosynthesis I (from GDP-D-mannose): 1, 1
- MetaCyc:L-cysteine biosynthesis I: 1, 1
- MetaCyc:adenosine deoxyribonucleotides de novo biosynthesis I: 1, 1
- MetaCyc:guanosine nucleotides degradation I: 1, 0
- MetaCyc:guanosine nucleotides degradation II: 1, 0
- MetaCyc:guanine and guanosine salvage III: 1, 0
- MetaCyc:pyrimidine ribonucleosides salvage II: 1, 0
- MetaCyc:monoterpene biosynthesis: 1, 0
- MetaCyc:pyrimidine deoxyribonucleotides dephosphorylation: 1, 0
- MetaCyc:plastoquinol-9 biosynthesis I: 1, 1
- MetaCyc:lutein biosynthesis: 1, 0
- Carotenoid biosynthesis: 1, 1
- MetaCyc:hexaprenyl diphosphate biosynthesis: 1, 0
- MetaCyc:heptaprenyl diphosphate biosynthesis: 1, 0
- MetaCyc:octaprenyl diphosphate biosynthesis: 1, 0
- MetaCyc:nonaprenyl diphosphate biosynthesis I: 1, 0
- MetaCyc:NADPH repair (eukaryotes): 1, 1
- ADN salvage: 1, 1
- MetaCyc:sulfoquinovosyl diacylglycerol biosynthesis: 1, 1
- Exchange and demand reactions: 1, 0

Biomass reaction BiomassRxn (biomass): 5 H2O, water + 10 Adenosine 5-triphosphate + 6 Nicotinamide adenine dinucleotide phosphate - reduced + 2.5 O2, oxygen + Glucose + 5 H+, proton + Lipid + Nicotinamide adenine dinucleotide + Nucleotides lump metabolite + Secondary metabolites and precursors prod. in chloroplast + Pigments + Proteins + Starch, X+5 glucose units => 5 Nicotinamide adenine dinucleotide phosphate + 10 Adenosine 5-diphosphate + 10 Orthophosphate

Biomass reaction PigmentPool (biomass): 0.1305 beta-Carotene + [PR010401] Chlorophyll_a + 0.3212 [PR010401] Chlorophyll_b + 0.1 (3Z)-Phytochromobilin + 0.0112 Zeaxanthin + 0.0112 Antheraxanthin + 0.1497 Lutein + 0.0596 neoxanthin + 0.0112 Violaxanthin + 0.1 epsilon-Carotene + 0.1 7,8-Dihydro-beta-carotene => Pigments